One subsystem of KBase model GCF_000092045.1, a genome-scale metabolic model of Rhizobium etli CFN 42: 10 reactions and 19 genes.
The model file names no subsystems; reactions are grouped by the subsystem or pathway that their identifiers have in BiGG, VMH, KEGG or MetaCyc, so a group may be only a fragment of its pathway.

reaction | equation | compartment | EC | gene rule | PMID
D-Galactonate hydro-lyase | D-Galactonate → H2O + 2-Dehydro-3-deoxy-D-galactonate | cytosol | 4.2.1.6 | RHE_RS24515 | -
ATP:2-dehydro-3-deoxy-galactonokinase | ATP + 2-Dehydro-3-deoxy-D-galactonate ⇌ ADP + H+ + 2-Dehydro-3-deoxy-D-galactonate 6-phosphate | cytosol | 2.7.1.178, 2.7.1.58 | RHE_RS04300 | -
2-dehydro-3-deoxy-D-galactonate-6-phosphate D-glyceraldehyde-3-phosphate-lyase (pyruvate-forming) | 2-Dehydro-3-deoxy-D-galactonate 6-phosphate ⇌ Pyruvate + Glyceraldehyde3-phosphate | cytosol | 4.1.2.21, 4.1.2.55 | RHE_RS04295 | -
UDPglucose 4-epimerase | UDP-glucose ⇌ UDP-galactose | cytosol | 5.1.3.2 | RHE_RS17845 and RHE_RS27650 and RHE_RS03845 and RHE_RS14545 and RHE_RS08495 and RHE_RS06980 and RHE_RS16330 and RHE_RS17730 and RHE_RS02875 and RHE_RS00355 and RHE_RS09165 and RHE_RS20370 | -
a-galactosidase (stachyose) | H2O + Stachyose → Galactose + Melitose | cytosol | 3.2.1.22 | RHE_RS24480 and RHE_RS24505 | -
melibiose galactohydrolase | H2O + Melibiose ⇌ D-Glucose + Galactose | cytosol | 3.2.1.22 | RHE_RS24480 and RHE_RS24505 | -
Raffinose galactohydrolase | H2O + Melitose → Sucrose + Galactose | cytosol | 3.2.1.22 | RHE_RS24480 and RHE_RS24505 | -
sucrose glucohydrolase | H2O + Sucrose → D-Glucose + D-Fructose | cytosol | 3.2.1.10, 3.2.1.20, 3.2.1.48 | RHE_RS16795 | -
Raffinose fructohydrolase | H2O + Melitose → D-Fructose + Melibiose | cytosol | 3.2.1.26 | RHE_RS26670 | -
rxn03838 | H2O + Manninotriose → Galactose + Melibiose | cytosol | 3.2.1.22 | RHE_RS24480 and RHE_RS24505 | -

Genes: RHE_RS24515, RHE_RS17845, RHE_RS27650, RHE_RS03845, RHE_RS14545, RHE_RS08495, RHE_RS06980, RHE_RS16330, RHE_RS17730, RHE_RS02875, RHE_RS00355, RHE_RS09165, RHE_RS20370, RHE_RS04300, RHE_RS16795, RHE_RS24480, RHE_RS24505, RHE_RS26670, RHE_RS04295

Subsystem: Galactose metabolism